LPL_RA5 (Devlin-Moyer/macaw): Pentose phosphate pathway
Organism: Lactiplantibacillus plantarum WCFS1
23 reactions and 34 genes.

1. ATP:D-ribose 5-phosphotransferase, EC 2.7.1.15
   ATP + D-Ribose <-> ADP + D-Ribose 5-phosphate  (system)
   Genes: lp_3660 or lp_0500 or lp_2251

2. ATP:D-ribose-5-phosphate diphosphotransferase, EC 2.7.6.1
   ATP + D-Ribose 5-phosphate <-> AMP + 5-Phospho-alpha-D-ribose 1-diphosphate  (system)
   Genes: lp_0471 or lp_2166

3. D-ribose-5-phosphate aldose-ketose-isomerase, EC 5.3.1.6
   D-Ribose 5-phosphate <-> D-Ribulose 5-phosphate  (system)
   Genes: lp_0602 or lp_0354

4. 6-phospho-D-gluconate:NADP+ 2-oxidoreductase (decarboxylating), EC 1.1.1.44, 1.1.1.351
   NADP+ + 6-Phospho-D-gluconate <-> NADPH + CO2 + H+ + D-Ribulose 5-phosphate  (system)
   Genes: lp_1251 or lp_1541

5. D-Ribulose-5-phosphate 3-epimerase, EC 5.1.3.1
   D-Ribulose 5-phosphate <-> D-Xylulose 5-phosphate  (system)
   Genes: lp_1621

6. D-xylulose 5-phosphate D-glyceraldehyde-3-phosphate-lyase (adding phosphate; acetyl-phosphate-forming), EC 4.1.2.9
   Orthophosphate + D-Xylulose 5-phosphate <-> H2O + D-Glyceraldehyde 3-phosphate + Acetyl phosphate  (system)
   Genes: lp_2659 or lp_3551

7. 2-deoxy-D-ribose-5-phosphate acetaldehyde-lyase (D-glyceraldehyde-3-phosphate-forming), EC 4.1.2.4
   2-Deoxy-D-ribose 5-phosphate <-> Acetaldehyde + D-Glyceraldehyde 3-phosphate  (system)
   Genes: lp_0497

8. sedoheptulose-7-phosphate:D-glyceraldehyde-3-phosphate glycolaldehyde transferase, EC 2.2.1.1
   D-Glyceraldehyde 3-phosphate + Sedoheptulose 7-phosphate <-> D-Ribose 5-phosphate + D-Xylulose 5-phosphate  (system)
   Genes: lp_3538 or lp_1083 or lp_3135

9. D-Ribose 1,5-phosphomutase, EC 5.4.2.2, 5.4.2.7
   alpha-D-Ribose 1-phosphate <-> D-Ribose 5-phosphate  (system)
   Genes: lp_0764

10. beta-D-Fructose 6-phosphate:D-glyceraldehyde-3-phosphate glycolaldehyde transferase, EC 2.2.1.1
   D-Glyceraldehyde 3-phosphate + beta-D-Fructose 6-phosphate <-> D-Xylulose 5-phosphate + D-Erythrose 4-phosphate  (system)
   Genes: lp_3538 or lp_1083 or lp_3135

11. sedoheptulose-7-phosphate:D-glyceraldehyde-3-phosphate glyceronetransferase, EC 2.2.1.2
   D-Glyceraldehyde 3-phosphate + Sedoheptulose 7-phosphate <-> D-Erythrose 4-phosphate + beta-D-Fructose 6-phosphate  (system)
   Genes: lp_3539

12. 2-dehydro-3-deoxy-6-phospho-D-gluconate D-glyceraldehyde-3-phosphate-lyase (pyruvate-forming), EC 4.1.2.14, 4.1.2.55
   2-Dehydro-3-deoxy-6-phospho-D-gluconate <-> Pyruvate + D-Glyceraldehyde 3-phosphate  (system)
   Genes: lp_0252

13. 6-phospho-D-gluconate:NAD+ 2-oxidoreductase (decarboxylating), EC 1.1.1.343, 1.1.1.351
   NAD+ + 6-Phospho-D-gluconate <-> NADH + CO2 + H+ + D-Ribulose 5-phosphate  (system)
   Genes: lp_1251 or lp_1541

14. beta-D-Glucose:NAD+ 1-oxoreductase, EC 1.1.1.47
   NAD+ + beta-D-Glucose <-> NADH + H+ + D-Glucono-1,5-lactone  (system)
   Genes: lp_1674 or lp_3033 or lp_3500 or lp_3045 or lp_0159 or lp_3026 or lp_2851 or lp_2089

15. beta-D-Glucose:NADP+ 1-oxoreductase, EC 1.1.1.47
   NADP+ + beta-D-Glucose <-> NADPH + H+ + D-Glucono-1,5-lactone  (system)
   Genes: lp_1674 or lp_3033 or lp_3500 or lp_3045 or lp_0159 or lp_3026 or lp_2851 or lp_2089

16. ATP:2-dehydro-3-deoxy-D-gluconate 6-phosphotransferase, EC 2.7.1.45, 2.7.1.178
   ATP + 2-Dehydro-3-deoxy-D-gluconate <-> ADP + 2-Dehydro-3-deoxy-6-phospho-D-gluconate  (system)
   Genes: lp_0253

17. D-glucosaminate-6-phosphate ammonia-lyase;, EC 4.3.1.29
   D-Glucosaminate-6-phosphate <-> Ammonia + 2-Dehydro-3-deoxy-6-phospho-D-gluconate  (system)
   Genes: lp_0251

18. D-gluconate:NADP+ 2-oxidoreductase, EC 1.1.1.215
   NADP+ + D-Gluconic acid <-> NADPH + H+ + 2-Keto-D-gluconic acid  (system)
   Genes: lp_0785 or lp_2790

19. beta-D-glucose-6-phosphate:NADP+ 1-oxoreductase, EC 1.1.1.49, 1.1.1.363
   NADP+ + beta-D-Glucose 6-phosphate <-> NADPH + H+ + D-Glucono-1,5-lactone 6-phosphate  (system)
   Genes: lp_2681

20. 6-Phospho-D-glucono-1,5-lactone lactonohydrolase, EC 3.1.1.31
   H2O + D-Glucono-1,5-lactone 6-phosphate <-> 6-Phospho-D-gluconate  (system)
   Genes: lp_2219

21. beta-D-glucose-6-phosphate:NAD+ 1-oxidoreductase, EC 1.1.1.363, 1.1.1.388
   NAD+ + beta-D-Glucose 6-phosphate <-> NADH + H+ + D-Glucono-1,5-lactone 6-phosphate  (system)
   Genes: lp_2681

22. Deoxyribokinase, EC 2.7.1.15
   ADP + 2-Deoxy-D-ribose 5-phosphate <-> ATP + Deoxyribose  (system)
   Genes: lp_3660 or lp_0500 or lp_2251

23. ATP:(R)-glycerate 2-phosphotransferase, EC 2.7.1.165
   ATP + D-Glycerate <-> ADP + 2-Phospho-D-glycerate  (system)
   Genes: lp_3266

Genes: lp_0471, lp_2166, lp_3660, lp_0500, lp_2251, lp_0602, lp_0354, lp_0764, lp_0497, lp_1674, lp_3033, lp_3500, lp_3045, lp_0159, lp_3026, lp_2851, lp_2089, lp_1251, lp_1541, lp_1621, lp_0253, lp_2659, lp_3551, lp_3538, lp_1083, lp_3135, lp_0785, lp_2790, lp_3539, lp_2219, lp_2681, lp_0252, lp_3266, lp_0251